One subsystem of MALME_3M (SysBioChalmers/EnzymeConstrained_humanModels), a genome-scale metabolic model of Homo sapiens: 9 reactions and 3 genes.

1. 3- (4-Hydroxyphenyl-)Lactate Formation, EC 1.1.1.222, 1.1.1.237
   4-hydroxyphenylpyruvate + H+ + NADH => NAD+ + 4-hydroxyphenyllactate  (mitochondria)
   Evidence: PMID 11583838, 12232327

2. 4-Hydroxycinnamate Formation, EC 4.2.1.-
   4-hydroxyphenyllactate => H2O + 4-coumarate  (mitochondria)
   Evidence: PMID 11583838, 12232327

3. P-Coumaroyl Coenzyme A Formation, EC 6.2.1.12
   ATP + CoA + 4-coumarate => AMP + PPi + 4-coumaroyl-CoA  (mitochondria)
   Evidence: PMID 11583838, 12232327

4. 4-Hydroxybenzoyl Coenzyme A Formation
   CoA + H2O + NAD+ + 4-coumaroyl-CoA => acetyl-CoA + H+ + NADH + 4-hydroxybenzoyl-CoA  (mitochondria)
   Evidence: PMID 11583838, 12232327

5. 4-Hydroxybenzoate Formation, EC 3.1.2.23
   H2O + 4-hydroxybenzoyl-CoA => 4-hydroxybenzoate + CoA + H+  (mitochondria)
   Evidence: PMID 11583838, 12232327

6. Ubiquinone Biosynthesis Monooxgenase Coq6
   2-methoxy-6-(all-trans-decaprenyl)phenol + O2 => H2O + 2-Decaprenyl-6-Methoxy-1,4-Benzoquinone  (mitochondria)
   Genes: COQ6
   Evidence: PMID 11051212, 1965190, 7380842

7. Ubiquinone Biosynthesis Methyltransferase Coq5
   SAM + 2-Decaprenyl-6-Methoxy-1,4-Benzoquinone => H+ + SAH + 2-Decaprenyl-6-Methoxy-3-Methyl-1,4-Benzoquinone  (mitochondria)
   Evidence: PMID 10777520, 1965190, 7380842

8. Ubiquinone Biosynthesis Coq7, EC 3.1.1.1
   H+ + NADPH + O2 + 2-Decaprenyl-6-Methoxy-3-Methyl-1,4-Benzoquinone => H2O + NADP+ + 2-Decaprenyl-5-Hydroxy-6-Methoxy-3-Methyl-1,4-Benzoquinone  (mitochondria)
   Genes: COQ7
   Evidence: PMID 11051212, 1965190, 7380842

9. Methyltransferase Coq3
   SAM + 2-Decaprenyl-5-Hydroxy-6-Methoxy-3-Methyl-1,4-Benzoquinone => H+ + SAH + ubiquinone  (mitochondria)
   Genes: COQ3
   Evidence: PMID 10777520, 11051212, 1965190, 7380842

Genes: COQ3, COQ6, COQ7

Subsystem: Ubiquinone synthesis